A KEGG organism pathway
Organism: Acinetobacter baumannii ACICU (Prokaryotes > Bacteria > other Gammaproteobacteria > Acinetobacter)
Genes are placed on KEGG's reference pathway by orthology. The organism may not use every step.

Reactions
  L-Methionine => S-Adenosyl-L-methionine. Orthophosphate + Diphosphate + S-Adenosyl-L-methionine <=> ATP + L-Methionine + H2O (R00177, EC 2.5.1.6). Catalysed by S-adenosylmethionine synthetase: ACICU_01564.
  3-Dehydroshikimate => 3,5-Dehydroshikimate. 3-Dehydroshikimate + NADP+ <=> 3,5-Dehydroshikimate + NADPH + H+ (R12885, EC 1.1.1.25). Catalysed by shikimate dehydrogenase: ACICU_03310.

This pathway is Biosynthesis of various plant secondary metabolites - Acinetobacter baumannii ACICU.
KEGG pathway abc00999
Class: Metabolism > Biosynthesis of other secondary metabolites
